One subsystem of GCA_001077535.2 (dienerlab/2026_strain_course), a genome-scale metabolic model of an organism or community that the file does not name: 61 reactions and 13 genes.

reaction | equation | compartment | EC | gene rule | PMID
ATP:D-glucose 6-phosphotransferase | D-Glucose + ATP => H+ + ADP + D-glucose-6-phosphate | cytosol | 2.7.1.1, 2.7.1.2 | - | -
D-glucose-6-phosphate aldose-ketose-isomerase | D-glucose-6-phosphate <=> D-fructose-6-phosphate | cytosol | 5.3.1.9 | CP011968_1_3214 | -
sedoheptulose-7-phosphate:D-glyceraldehyde-3-phosphate glyceronetransferase | Glyceraldehyde3-phosphate + Sedoheptulose7-phosphate <=> D-fructose-6-phosphate + D-Erythrose4-phosphate | cytosol | 2.2.1.2 | CP011968_1_2280 | -
beta-D-Glucose 6-phosphate ketol-isomerase | beta-D-Glucose 6-phosphate <=> D-fructose-6-phosphate | cytosol | 5.3.1.9 | CP011968_1_3214 | -
alpha-D-Glucose 6-phosphate ketol-isomerase | D-glucose-6-phosphate <=> beta-D-Glucose 6-phosphate | cytosol | 5.3.1.9 | CP011968_1_3214 | -
ATP:acetate phosphotransferase | ATP + Acetate <=> ADP + Acetylphosphate | cytosol | 2.7.2.1 | CP011968_1_1121 or CP011968_1_1862 | -
2-phospho-D-glycerate hydro-lyase (phosphoenolpyruvate-forming) | 2-Phospho-D-glycerate <=> H2O + Phosphoenolpyruvate | cytosol | 4.2.1.11 | CP011968_1_3095 | -
ATP:pyruvate 2-O-phosphotransferase | H+ + ADP + Phosphoenolpyruvate => Pyruvate + ATP | cytosol | 2.7.1.40 | CP011968_1_3312 | -
(S)-Lactate:NAD+ oxidoreductase | NAD + L-Lactate <=> H+ + Pyruvate + NADH | cytosol | 1.1.1.27 | CP011968_1_2109 or CP011968_1_3376 | -
GTP:pyruvate 2-O-phosphotransferase | H+ + Phosphoenolpyruvate + GDP => Pyruvate + GTP | cytosol | 2.7.1.40 | CP011968_1_3312 | -
CTP:pyruvate 2-O-phosphotransferase | H+ + Phosphoenolpyruvate + CDP => Pyruvate + CTP | cytosol | 2.7.1.40 | CP011968_1_3312 | -
UTP:pyruvate 2-O-phosphotransferase | H+ + UDP + Phosphoenolpyruvate => Pyruvate + UTP | cytosol | 2.7.1.40 | CP011968_1_3312 | -
ITP:pyruvate 2-O-phosphotransferase | H+ + Phosphoenolpyruvate + IDP => Pyruvate + ITP | cytosol | 2.7.1.40 | CP011968_1_3312 | -
ITP:D-glucose 6-phosphotransferase | D-Glucose + ITP => H+ + D-glucose-6-phosphate + IDP | cytosol | 2.7.1.1, 2.7.1.2 | - | -
ITP:D-fructose 6-phosphotransferase | D-Fructose + ITP => H+ + IDP + D-fructose-6-phosphate | cytosol | 2.7.1.1, 2.7.1.2 | - | -
ITP:D-mannose 6-phosphotransferase | ITP + D-Mannose => H+ + IDP + D-mannose-6-phosphate | cytosol | 2.7.1.1, 2.7.1.2 | - | -
ITP:D-glucosamine 6-phosphotransferase | ITP + GLUM => H+ + IDP + D-Glucosamine phosphate | cytosol | 2.7.1.1, 2.7.1.2 | - | -
ITP:D-hexose 6-phosphotransferase | ITP + D-Hexose => IDP + D-Hexose 6-phosphate | cytosol | 2.7.1.1, 2.7.1.2 | - | -
ITP:D-hexose 6-phosphotransferase | ITP + Sorbitol => H+ + IDP + Sorbitol 6-phosphate | cytosol | 2.7.1.1, 2.7.1.2 | - | -
ITP:D-glucose 6-phosphotransferase | ITP + ALPHA-D-GLUCOSE => H+ + IDP + 6-O-phosphonato-alpha-D-glucopyranose | cytosol | 2.7.1.1, 2.7.1.2 | - | -
alpha-D-Glucose 6-phosphate ketol-isomerase | 6-O-phosphonato-alpha-D-glucopyranose <=> 6-O-phosphonato-beta-D-fructofuranose | cytosol | 5.3.1.9 | CP011968_1_3214 | -
ITP:D-glucose 6-phosphotransferase | beta-D-Glucose + ITP => H+ + IDP + beta-D-Glucose 6-phosphate | cytosol | 2.7.1.1, 2.7.1.2 | - | -
ITP:D-fructose 6-phosphotransferase | D-Fructose + ITP => H+ + IDP + 6-O-phosphonato-beta-D-fructofuranose | cytosol | 2.7.1.1, 2.7.1.2 | - | -
ITP:D-mannose 6-phosphotransferase | ITP + ALPHA-D-MANNOSE => H+ + IDP + D-mannose-6-phosphate | cytosol | 2.7.1.1, 2.7.1.2 | - | -
ITP:D-mannose 6-phosphotransferase | ITP + beta-D-Mannose => H+ + IDP + D-mannose-6-phosphate | cytosol | 2.7.1.1, 2.7.1.2 | - | -
ITP:D-glucosamine 6-phosphotransferase | ITP + beta-D-Glucosamine => H+ + IDP + D-Glucosamine phosphate | cytosol | 2.7.1.1, 2.7.1.2 | - | -
dATP:pyruvate 2-O-phosphotransferase | H+ + Phosphoenolpyruvate + dADP => Pyruvate + dATP | cytosol | 2.7.1.40 | CP011968_1_3312 | -
dATP:D-glucose 6-phosphotransferase | D-Glucose + dATP => H+ + D-glucose-6-phosphate + dADP | cytosol | 2.7.1.1, 2.7.1.2 | - | -
dATP:D-fructose 6-phosphotransferase | D-Fructose + dATP => H+ + D-fructose-6-phosphate + dADP | cytosol | 2.7.1.1, 2.7.1.2 | - | -
dATP:D-mannose 6-phosphotransferase | dATP + D-Mannose => H+ + D-mannose-6-phosphate + dADP | cytosol | 2.7.1.1, 2.7.1.2 | - | -
dATP:D-glucosamine 6-phosphotransferase | dATP + GLUM => H+ + D-Glucosamine phosphate + dADP | cytosol | 2.7.1.1, 2.7.1.2 | - | -
dATP:D-hexose 6-phosphotransferase | dATP + D-Hexose => dADP + D-Hexose 6-phosphate | cytosol | 2.7.1.1, 2.7.1.2 | - | -
dATP:D-hexose 6-phosphotransferase | Sorbitol + dATP => H+ + dADP + Sorbitol 6-phosphate | cytosol | 2.7.1.1, 2.7.1.2 | - | -
dATP:D-glucose 6-phosphotransferase | dATP + ALPHA-D-GLUCOSE => H+ + dADP + 6-O-phosphonato-alpha-D-glucopyranose | cytosol | 2.7.1.1, 2.7.1.2 | - | -
dATP:D-glucose 6-phosphotransferase | beta-D-Glucose + dATP => H+ + dADP + beta-D-Glucose 6-phosphate | cytosol | 2.7.1.1, 2.7.1.2 | - | -
dATP:D-fructose 6-phosphotransferase | D-Fructose + dATP => H+ + dADP + 6-O-phosphonato-beta-D-fructofuranose | cytosol | 2.7.1.1, 2.7.1.2 | - | -
dATP:D-mannose 6-phosphotransferase | dATP + ALPHA-D-MANNOSE => H+ + D-mannose-6-phosphate + dADP | cytosol | 2.7.1.1, 2.7.1.2 | - | -
dATP:D-mannose 6-phosphotransferase | dATP + beta-D-Mannose => H+ + D-mannose-6-phosphate + dADP | cytosol | 2.7.1.1, 2.7.1.2 | - | -
dATP:D-glucosamine 6-phosphotransferase | dATP + beta-D-Glucosamine => H+ + D-Glucosamine phosphate + dADP | cytosol | 2.7.1.1, 2.7.1.2 | - | -
dGTP:pyruvate 2-O-phosphotransferase | H+ + Phosphoenolpyruvate + dGDP => Pyruvate + dGTP | cytosol | 2.7.1.40 | CP011968_1_3312 | -
NTP:pyruvate O2-phosphotransferase | H+ + Phosphoenolpyruvate + NDP => Pyruvate + NTP | cytosol | 2.7.1.40 | CP011968_1_3312 | -
ATP:D-fructose 6-phosphotransferase | ATP + D-Fructose => H+ + ADP + D-fructose-6-phosphate | cytosol | 2.7.1.1, 2.7.1.2 | - | -
D-Glyceraldehyde-3-phosphate:NAD+ oxidoreductase(phosphorylating) | Phosphate + NAD + Glyceraldehyde3-phosphate <=> H+ + NADH + 1,3-Bisphospho-D-glycerate | cytosol | 1.2.1.12 | CP011968_1_1719 or CP011968_1_3099 | -
ATP:3-phospho-D-glycerate 1-phosphotransferase | ATP + 3-Phosphoglycerate <=> ADP + 1,3-Bisphospho-D-glycerate | cytosol | 2.7.2.3 | CP011968_1_3098 | -
ATP:D-mannose 6-phosphotransferase | ATP + D-Mannose => H+ + ADP + D-mannose-6-phosphate | cytosol | 2.7.1.1, 2.7.1.2 | - | -
ATP:propanoate phosphotransferase | ATP + Propionate <=> ADP + Propionyl phosphate | cytosol | 2.7.2.15, 2.7.2.1 | CP011968_1_1121 or CP011968_1_1862 | -
2-Phospho-D-glycerate 2,3-phosphomutase | 2-Phospho-D-glycerate <=> 3-Phosphoglycerate | cytosol | 5.4.2.12 | CP011968_1_3096 | -
D-Ribulose-5-phosphate 3-epimerase | D-Ribulose5-phosphate <=> D-Xylulose5-phosphate | cytosol | 5.1.3.1 | CP011968_1_2533 | -
ATP:beta-D-glucose 6-phosphotransferase | beta-D-Glucose + ATP => H+ + ADP + beta-D-Glucose 6-phosphate | cytosol | 2.7.1.1, 2.7.1.2 | - | -
ATP:D-glucosamine 6-phosphotransferase | ATP + GLUM => H+ + ADP + D-Glucosamine phosphate | cytosol | 2.7.1.1, 2.7.1.2 | - | -
ATP:D-hexose 6-phosphotransferase | ATP + D-Hexose => ADP + D-Hexose 6-phosphate | cytosol | 2.7.1.1, 2.7.1.2 | - | -
ATP:D-hexose 6-phosphotransferase | ATP + Sorbitol => H+ + ADP + Sorbitol 6-phosphate | cytosol | 2.7.1.1, 2.7.1.2 | - | -
3-Mercaptolactate:NAD+ oxidoreductase | NAD + 3-Mercaptolactate <=> H+ + NADH + Mercaptopyruvate | cytosol | 1.1.1.27 | CP011968_1_2109 or CP011968_1_3376 | -
3-Phospho-D-erythronate hydro-lyase | 3-Phospho-D-erythronate <=> H2O + Phosphoenol-4-deoxy-3-tetrulosonate | cytosol | 4.2.1.11 | CP011968_1_3095 | -
ATP:D-fructose 6-phosphotransferase | ATP + D-Fructose => H+ + ADP + 6-O-phosphonato-beta-D-fructofuranose | cytosol | 2.7.1.1, 2.7.1.2 | - | -
ATP:D-mannose 6-phosphotransferase | ATP + ALPHA-D-MANNOSE => H+ + ADP + D-mannose-6-phosphate | cytosol | 2.7.1.1, 2.7.1.2 | - | -
ATP:D-mannose 6-phosphotransferase | ATP + beta-D-Mannose => H+ + ADP + D-mannose-6-phosphate | cytosol | 2.7.1.1, 2.7.1.2 | - | -
ATP:alpha-D-glucose 6-phosphotransferase | ATP + ALPHA-D-GLUCOSE => H+ + ADP + 6-O-phosphonato-alpha-D-glucopyranose | cytosol | 2.7.1.1, 2.7.1.2 | - | -
ATP:D-glucosamine 6-phosphotransferase | ATP + beta-D-Glucosamine => H+ + ADP + D-Glucosamine phosphate | cytosol | 2.7.1.1, 2.7.1.2 | - | -
ATP:D-fructose 6-phosphotransferase | ATP + FRUCTOSE => H+ + ADP + 6-O-phosphonato-beta-D-fructofuranose | cytosol | 2.7.1.1, 2.7.1.2 | - | -
Ribulose Phosphate 3 Epimerase | L-ribulose-5-phosphate <=> L-Xylulose 5-phosphate | cytosol | 5.1.3.1 | CP011968_1_2533 | -

Subsystem: Bifidobacterium shunt